A KEGG organism pathway
Organism: Streptomyces sp. N50 (Prokaryotes > Bacteria > Actinomycetota > Streptomyces)
The steps and any description are KEGG's general ones. This genome's genes are matched to them by orthology.
Only part of this genome's gene assignments is listed here.

Genes:
  ligA (R2B38_01500): DNA ligase (NAD+) [K01972; EC 6.5.1.2]
  ligA (R2B38_29750): DNA ligase (NAD+) [K01972; EC 6.5.1.2]
  polA (R2B38_08625): DNA polymerase I [K02335; EC 2.7.7.7]
  uvrB (R2B38_08305): excinuclease ABC subunit B [K03702]

This pathway is Nucleotide excision repair - Streptomyces sp. N50.
KEGG pathway strk03420
Class: Genetic Information Processing > Replication and repair
